Carbon metabolism - Chelativorans sp. BNC1
KEGG pathway mes01200
Organism: Chelativorans sp. BNC1 (Prokaryotes > Bacteria > Alphaproteobacteria > Chelativorans)
Derived from the reference map by orthology, which does not show that the pathway is active here.
Class: Pathway map

Carbon metabolism is the most basic aspect of life. This map presents an overall view of central carbon metabolism, where the number of carbons is shown for each compound denoted by a circle, excluding a cofactor (CoA, CoM, THF, or THMPT) that is replaced by an asterisk. The map contains carbon utilization pathways of glycolysis (map00010), pentose phosphate pathway (map00030), and citrate cycle (map00020), and six known carbon fixation pathways (map00710 and map00720) as well as some pathways of methane metabolism (map00680). The six carbon fixation pathways are: (1) reductive pentose phosphate cycle (Calvin cycle) in plants and cyanobacteria that perform oxygenic photosynthesis, (2) reductive citrate cycle in photosynthetic green sulfur bacteria and some chemolithoautotrophs, (3) 3-hydroxypropionate bi-cycle in photosynthetic green nonsulfur bacteria, two variants of 4-hydroxybutyrate pathways in Crenarchaeota called (4) hydroxypropionate-hydroxybutyrate cycle and (5) dicarboxylate-hydroxybutyrate cycle, and (6) reductive acetyl-CoA pathway in methanogenic bacteria.

## Pentose phosphate pathway (Pentose phosphate cycle) (module M00004, complete in this genome)
Step 1: beta-D-Glucose 6-phosphate => D-Glucono-1,5-lactone 6-phosphate. beta-D-Glucose 6-phosphate + NADP+ <=> D-Glucono-1,5-lactone 6-phosphate + NADPH + H+ (R02736, EC 1.1.1.363, 1.1.1.49). Catalysed by glucose-6-phosphate 1-dehydrogenase: Meso_0159. Alternatively: beta-D-Glucose 6-phosphate + NAD+ <=> D-Glucono-1,5-lactone 6-phosphate + NADH + H+ (R10907, EC 1.1.1.363). Catalysed by glucose-6-phosphate 1-dehydrogenase: Meso_0159.
Step 2: D-Glucono-1,5-lactone 6-phosphate => 6-Phospho-D-gluconate. D-Glucono-1,5-lactone 6-phosphate + H2O <=> 6-Phospho-D-gluconate (R02035, EC 3.1.1.31). Catalysed by 6-phosphogluconolactonase: Meso_0158.
Step 3: 6-Phospho-D-gluconate => D-Ribulose 5-phosphate. 6-Phospho-D-gluconate + NADP+ <=> D-Ribulose 5-phosphate + CO2 + NADPH + H+ (R01528, EC 1.1.1.44). Catalysed by 6-phosphogluconate dehydrogenase: Meso_3946. Alternatively: 6-Phospho-D-gluconate + NAD+ <=> D-Ribulose 5-phosphate + CO2 + NADH + H+ (R10221, EC 1.1.1.343). Catalysed by 6-phosphogluconate dehydrogenase: Meso_3946.
Step 4: D-Ribulose 5-phosphate <=> D-Xylulose 5-phosphate (R01529, EC 5.1.3.1). Catalysed by ribulose-phosphate 3-epimerase: Meso_0005.
Step 5: From the product of step 3: D-Ribulose 5-phosphate <=> D-Ribose 5-phosphate. D-Ribose 5-phosphate <=> D-Ribulose 5-phosphate (R01056, EC 5.3.1.6). Catalysed by ribose 5-phosphate isomerase A: Meso_1459; ribose 5-phosphate isomerase B: Meso_2515.
Step 6: D-Ribose 5-phosphate + D-Xylulose 5-phosphate <=> Sedoheptulose 7-phosphate + D-Glyceraldehyde 3-phosphate. Sedoheptulose 7-phosphate + D-Glyceraldehyde 3-phosphate <=> D-Ribose 5-phosphate + D-Xylulose 5-phosphate (R01641, EC 2.2.1.1). Catalysed by transketolase: Meso_3440, Meso_3617, Meso_3618.
Step 7: Sedoheptulose 7-phosphate + D-Glyceraldehyde 3-phosphate <=> D-Erythrose 4-phosphate + D-Fructose 6-phosphate (R08575, EC 2.2.1.2). Catalysed by transaldolase: Meso_3212.
Step 8: D-Erythrose 4-phosphate + D-Xylulose 5-phosphate <=> D-Fructose 6-phosphate + D-Glyceraldehyde 3-phosphate. D-Fructose 6-phosphate + D-Glyceraldehyde 3-phosphate <=> D-Erythrose 4-phosphate + D-Xylulose 5-phosphate (R01067, EC 2.2.1.1). Catalysed by transketolase: Meso_3440, Meso_3617, Meso_3618.
Step 9: D-Fructose 6-phosphate <=> alpha-D-Glucose 6-phosphate. alpha-D-Glucose 6-phosphate <=> D-Fructose 6-phosphate (R13199, EC 5.3.1.9). Catalysed by glucose-6-phosphate isomerase: Meso_0070.
Step 10: alpha-D-Glucose 6-phosphate <=> beta-D-Glucose 6-phosphate (R02739, EC 5.3.1.9). Catalysed by glucose-6-phosphate isomerase: Meso_0070.

## Glycolysis (Embden-Meyerhof pathway), glucose => pyruvate (module M00001, complete in this genome)
Step 1: alpha-D-Glucose => alpha-D-Glucose 6-phosphate. ATP + alpha-D-Glucose <=> ADP + alpha-D-Glucose 6-phosphate (R01786, EC 2.7.1.2). Catalysed by glucokinase: Meso_3594.
Step 2: alpha-D-Glucose 6-phosphate <=> D-Fructose 6-phosphate. Reaction R13199 (Meso_0070), as in step 9 of module M00004.
Step 3: D-Fructose 6-phosphate => D-Fructose 1,6-bisphosphate. ATP + D-Fructose 6-phosphate <=> ADP + D-Fructose 1,6-bisphosphate (R00756, EC 2.7.1.11). Catalysed by ATP-dependent phosphofructokinase / diphosphate-dependent phosphofructokinase: Meso_3467.
Step 4: D-Fructose 1,6-bisphosphate <=> Glycerone phosphate + D-Glyceraldehyde 3-phosphate (R01068, EC 4.1.2.13). Catalysed by fructose-bisphosphate aldolase, class I: Meso_3436.
Step 5: Glycerone phosphate <=> D-Glyceraldehyde 3-phosphate. D-Glyceraldehyde 3-phosphate <=> Glycerone phosphate (R01015, EC 5.3.1.1). Catalysed by triosephosphate isomerase (TIM): Meso_1636.
Step 6: D-Glyceraldehyde 3-phosphate <=> 3-Phospho-D-glyceroyl phosphate. D-Glyceraldehyde 3-phosphate + Orthophosphate + NAD+ <=> 3-Phospho-D-glyceroyl phosphate + NADH + H+ (R01061, EC 1.2.1.12, 1.2.1.59). Catalysed by glyceraldehyde 3-phosphate dehydrogenase (phosphorylating): Meso_3439; glyceraldehyde-3-phosphate dehydrogenase (NAD(P)+) (phosphorylating): Meso_3884. Alternatively: D-Glyceraldehyde 3-phosphate + Orthophosphate + NADP+ <=> 3-Phospho-D-glyceroyl phosphate + NADPH + H+ (R01063, EC 1.2.1.59). Catalysed by glyceraldehyde-3-phosphate dehydrogenase (NAD(P)+) (phosphorylating): Meso_3884.
Step 7: 3-Phospho-D-glyceroyl phosphate <=> 3-Phospho-D-glycerate. ATP + 3-Phospho-D-glycerate <=> ADP + 3-Phospho-D-glyceroyl phosphate (R01512, EC 2.7.2.3). Catalysed by phosphoglycerate kinase: Meso_3437.
Step 8: 3-Phospho-D-glycerate <=> 2-Phospho-D-glycerate. 2-Phospho-D-glycerate <=> 3-Phospho-D-glycerate (R01518, EC 5.4.2.11). Catalysed by 2,3-bisphosphoglycerate-dependent phosphoglycerate mutase: Meso_3591.
Step 9: 2-Phospho-D-glycerate <=> Phosphoenolpyruvate. 2-Phospho-D-glycerate <=> Phosphoenolpyruvate + H2O (R00658, EC 4.2.1.11). Catalysed by enolase 1/2/3: Meso_1632.
Step 10: Phosphoenolpyruvate => Pyruvate. ATP + Pyruvate <=> ADP + Phosphoenolpyruvate (R00200, EC 2.7.1.40). Catalysed by pyruvate kinase: Meso_3256.

## Citrate cycle (TCA cycle, Krebs cycle) (module M00009, complete in this genome)
Step 1: Acetyl-CoA + Oxaloacetate <=> Citrate. Citrate + CoA <=> Acetyl-CoA + H2O + Oxaloacetate (R00351, EC 2.3.3.1). Catalysed by citrate synthase: Meso_1646, Meso_2391, Meso_4477.
Step 2: Citrate => Isocitrate. Citrate <=> cis-Aconitate + H2O (R01325, EC 4.2.1.3). Catalysed by aconitate hydratase A / 2-methylisocitrate dehydratase: Meso_3357. Then: Isocitrate <=> cis-Aconitate + H2O (R01900, EC 4.2.1.3). Catalysed by aconitate hydratase A / 2-methylisocitrate dehydratase: Meso_3357. Alternatively: Citrate <=> Isocitrate (R01324, EC 4.2.1.3). Catalysed by aconitate hydratase A / 2-methylisocitrate dehydratase: Meso_3357.
Step 3: Isocitrate => 2-Oxoglutarate. Isocitrate + NADP+ <=> Oxalosuccinate + NADPH + H+ (R01899, EC 1.1.1.42). Catalysed by isocitrate dehydrogenase: Meso_1267. Then: Oxalosuccinate <=> 2-Oxoglutarate + CO2 (R00268, EC 1.1.1.42). Catalysed by isocitrate dehydrogenase: Meso_1267. Alternatively: Isocitrate + NADP+ <=> 2-Oxoglutarate + CO2 + NADPH + H+ (R00267, EC 1.1.1.42). Catalysed by isocitrate dehydrogenase: Meso_1267.
Step 4: 2-Oxoglutarate + Enzyme N6-(lipoyl)lysine => [Dihydrolipoyllysine-residue succinyltransferase] S-succinyldihydrolipoyllysine. 2-Oxoglutarate + Thiamin diphosphate <=> 3-Carboxy-1-hydroxypropyl-ThPP + CO2 (R00621, EC 1.2.4.2). Catalysed by 2-oxoglutarate dehydrogenase E1 component: Meso_3398. Then: 3-Carboxy-1-hydroxypropyl-ThPP + Enzyme N6-(lipoyl)lysine <=> [Dihydrolipoyllysine-residue succinyltransferase] S-succinyldihydrolipoyllysine + Thiamin diphosphate (R03316, EC 1.2.4.2). Catalysed by 2-oxoglutarate dehydrogenase E1 component: Meso_3398. Alternatively: 2-Oxoglutarate + Enzyme N6-(lipoyl)lysine <=> [Dihydrolipoyllysine-residue succinyltransferase] S-succinyldihydrolipoyllysine + CO2 (R01700, EC 1.2.4.2). Catalysed by 2-oxoglutarate dehydrogenase E1 component: Meso_3398.
Step 5: [Dihydrolipoyllysine-residue succinyltransferase] S-succinyldihydrolipoyllysine => Succinyl-CoA + Enzyme N6-(dihydrolipoyl)lysine. Succinyl-CoA + Enzyme N6-(dihydrolipoyl)lysine <=> CoA + [Dihydrolipoyllysine-residue succinyltransferase] S-succinyldihydrolipoyllysine (R02570, EC 2.3.1.61). Catalysed by 2-oxoglutarate dehydrogenase E2 component (dihydrolipoamide succinyltransferase): Meso_3399.
Step 6: Enzyme N6-(dihydrolipoyl)lysine => Enzyme N6-(lipoyl)lysine. Enzyme N6-(dihydrolipoyl)lysine + NAD+ <=> Enzyme N6-(lipoyl)lysine + NADH + H+ (R07618, EC 1.8.1.4). Catalysed by dihydrolipoyl dehydrogenase: Meso_1626, Meso_3400, Meso_4269.
Step 7: Succinyl-CoA <=> Succinate. ATP + Succinate + CoA <=> ADP + Orthophosphate + Succinyl-CoA (R00405, EC 6.2.1.5). Catalysed by succinyl-CoA synthetase alpha subunit: Meso_3397; succinyl-CoA synthetase beta subunit: Meso_3396.
Step 8: Succinate <=> Fumarate. Quinone + Succinate <=> Hydroquinone + Fumarate (R02164, EC 1.3.5.1). Catalysed by succinate dehydrogenase flavoprotein subunit: Meso_3244; succinate dehydrogenase iron-sulfur subunit: Meso_3243; succinate dehydrogenase cytochrome b subunit: Meso_3246; succinate dehydrogenase membrane anchor subunit: Meso_3245.
Step 9: Fumarate <=> (S)-Malate. (S)-Malate <=> Fumarate + H2O (R01082, EC 4.2.1.2). Catalysed by fumarate hydratase, class I: Meso_0056; fumarate hydratase, class II: Meso_0355, Meso_3621.
Step 10: (S)-Malate <=> Oxaloacetate. (S)-Malate + NAD+ <=> Oxaloacetate + NADH + H+ (R00342, EC 1.1.1.37). Catalysed by malate dehydrogenase: Meso_3395.

## Glyoxylate cycle (module M00012, complete in this genome)
Step 1: Acetyl-CoA + Oxaloacetate <=> Citrate. Reaction R00351 (Meso_1646, Meso_2391, Meso_4477), as in step 1 of module M00009.
Step 2: Citrate => cis-Aconitate. Reaction R01325 (Meso_3357), as in step 2 of module M00009.
Step 3: cis-Aconitate => Isocitrate. Reaction R01900 (Meso_3357), as in step 2 of module M00009.
Step 4: Isocitrate => Glyoxylate. Isocitrate <=> Succinate + Glyoxylate (R00479, EC 4.1.3.1). Catalysed by isocitrate/methylisocitrate lyase: Meso_0311.
Step 5: Acetyl-CoA + Glyoxylate <=> (S)-Malate. (S)-Malate + CoA <=> Acetyl-CoA + H2O + Glyoxylate (R00472, EC 2.3.3.9). Catalysed by malate synthase: Meso_3915.
Step 6: (S)-Malate <=> Oxaloacetate. Reaction R00342 (Meso_3395), as in step 10 of module M00009.

## Entner-Doudoroff pathway, glucose-6P => glyceraldehyde-3P + pyruvate (module M00008, complete in this genome)
Step 1: beta-D-Glucose 6-phosphate => D-Glucono-1,5-lactone 6-phosphate. Reaction R02736 (Meso_0159), as in step 1 of module M00004.
Step 2: D-Glucono-1,5-lactone 6-phosphate => 6-Phospho-D-gluconate. Reaction R02035 (Meso_0158), as in step 2 of module M00004.
Step 3: 6-Phospho-D-gluconate => 2-Dehydro-3-deoxy-6-phospho-D-gluconate. 6-Phospho-D-gluconate <=> 2-Dehydro-3-deoxy-6-phospho-D-gluconate + H2O (R02036, EC 4.2.1.12). Catalysed by phosphogluconate dehydratase: Meso_0157.
Step 4: 2-Dehydro-3-deoxy-6-phospho-D-gluconate <=> D-Glyceraldehyde 3-phosphate + Pyruvate (R05605, EC 4.1.2.14). Catalysed by 2-dehydro-3-deoxyphosphogluconate aldolase / (4S)-4-hydroxy-2-oxoglutarate aldolase: Meso_2733.

## Glycine cleavage system (module M00621, complete in this genome)
Step 1: Glycine + Lipoylprotein <=> [Protein]-S8-aminomethyldihydrolipoyllysine + CO2 (R03425, EC 1.4.4.2). Catalysed by glycine cleavage system P protein (glycine dehydrogenase): Meso_1016, Meso_4266.
Step 2: [Protein]-S8-aminomethyldihydrolipoyllysine + Tetrahydrofolate <=> Dihydrolipoylprotein + 5,10-Methylenetetrahydrofolate + Ammonia (R04125, EC 2.1.2.10). Catalysed by glycine cleavage system T protein (aminomethyltransferase): Meso_1018, Meso_4268.
Step 3: Dihydrolipoylprotein => Lipoylprotein. Dihydrolipoylprotein + NAD+ <=> Lipoylprotein + NADH + H+ (R03815, EC 1.8.1.4). Catalysed by dihydrolipoyl dehydrogenase: Meso_1626, Meso_3400, Meso_4269.
Step 4: From the substrate of step 2: Glycine + Tetrahydrofolate => Ammonia + 5,10-Methylenetetrahydrofolate. Glycine + Tetrahydrofolate + NAD+ <=> 5,10-Methylenetetrahydrofolate + Ammonia + CO2 + NADH + H+ (R01221, EC 1.4.1.27). Catalysed by glycine cleavage system P protein (glycine dehydrogenase): Meso_1016, Meso_4266; dihydrolipoyl dehydrogenase: Meso_1626, Meso_3400, Meso_4269; glycine cleavage system T protein (aminomethyltransferase): Meso_1018, Meso_4268; glycine cleavage system H protein: Meso_1017, Meso_4267.

## Serine biosynthesis, glycerate-3P => serine (module M00020, complete in this genome)
Step 1: 3-Phospho-D-glycerate => 3-Phosphonooxypyruvate. 3-Phospho-D-glycerate + NAD+ <=> 3-Phosphonooxypyruvate + NADH + H+ (R01513, EC 1.1.1.95). Catalysed by D-3-phosphoglycerate dehydrogenase / 2-oxoglutarate reductase: Meso_3161.
Step 2: 3-Phosphonooxypyruvate => O-Phospho-L-serine. O-Phospho-L-serine + 2-Oxoglutarate <=> 3-Phosphonooxypyruvate + L-Glutamate (R04173, EC 2.6.1.52). Catalysed by phosphoserine aminotransferase: Meso_3162.
Step 3: O-Phospho-L-serine => L-Serine. O-Phospho-L-serine + H2O <=> L-Serine + Orthophosphate (R00582, EC 3.1.3.3). Catalysed by phosphoserine phosphatase: Meso_1744.

## Propanoyl-CoA metabolism, propanoyl-CoA => succinyl-CoA (module M00741, complete in this genome)
Step 1: Propanoyl-CoA => (S)-Methylmalonyl-CoA. ATP + Propanoyl-CoA + HCO3- <=> ADP + Orthophosphate + (S)-Methylmalonyl-CoA (R01859, EC 6.4.1.3). Catalysed by propionyl-CoA carboxylase alpha subunit: Meso_1020; propionyl-CoA carboxylase beta subunit: Meso_1735.
Step 2: (S)-Methylmalonyl-CoA => (R)-Methylmalonyl-CoA. (R)-Methylmalonyl-CoA <=> (S)-Methylmalonyl-CoA (R02765, EC 5.1.99.1). Catalysed by methylmalonyl-CoA/ethylmalonyl-CoA epimerase: Meso_1038.
Step 3: (R)-Methylmalonyl-CoA <=> Succinyl-CoA (R00833, EC 5.4.99.2). Catalysed by methylmalonyl-CoA mutase: Meso_0856, Meso_0857.

## Cysteine biosynthesis, serine => cysteine (module M00021, complete in this genome)
Step 1: L-Serine => O-Acetyl-L-serine. L-Serine + Acetyl-CoA <=> O-Acetyl-L-serine + CoA (R00586, EC 2.3.1.30). Catalysed by serine O-acetyltransferase: Meso_1729.
Step 2: O-Acetyl-L-serine + Hydrogen sulfide => L-Cysteine. O-Acetyl-L-serine + Hydrogen sulfide <=> L-Cysteine + Acetate (R00897, EC 2.5.1.47). Catalysed by cysteine synthase: Meso_1424.

## CAM (Crassulacean acid metabolism), light (module M00169, complete in this genome)
Step 1: (S)-Malate <=> Pyruvate + CO2. (S)-Malate + NADP+ <=> Pyruvate + CO2 + NADPH + H+ (R00216, EC 1.1.1.40). Catalysed by malate dehydrogenase (oxaloacetate-decarboxylating)(NADP+): Meso_1536, Meso_4030.
Step 2: Pyruvate => Phosphoenolpyruvate. ATP + Pyruvate + Orthophosphate <=> AMP + Phosphoenolpyruvate + Diphosphate (R00206, EC 2.7.9.1). Catalysed by pyruvate, orthophosphate dikinase: Meso_0772.

## Reductive pentose phosphate cycle (Calvin cycle) (module M00165, partly present)
Step 1: CO2 + D-Ribulose 1,5-bisphosphate => 3-Phospho-D-glycerate. Reaction R00024. No gene is listed for this step.
Step 2: 3-Phospho-D-glycerate <=> 3-Phospho-D-glyceroyl phosphate. Reaction R01512 (Meso_3437), as in step 7 of module M00001.
Step 3: 3-Phospho-D-glyceroyl phosphate <=> D-Glyceraldehyde 3-phosphate. Reaction R01061 (Meso_3439, Meso_3884), as in step 6 of module M00001. Alternatively: Reaction R01063 (Meso_3884), as in step 6 of module M00001.
Step 4: D-Glyceraldehyde 3-phosphate <=> Glycerone phosphate. Reaction R01015 (Meso_1636), as in step 5 of module M00001.
Step 5: D-Glyceraldehyde 3-phosphate + Glycerone phosphate <=> D-Fructose 1,6-bisphosphate. Reaction R01068 (Meso_3436), as in step 4 of module M00001.
Step 6: D-Fructose 1,6-bisphosphate => D-Fructose 6-phosphate. D-Fructose 1,6-bisphosphate + H2O <=> D-Fructose 6-phosphate + Orthophosphate (R00762, EC 3.1.3.11). Catalysed by fructose-1,6-bisphosphatase II / sedoheptulose-1,7-bisphosphatase: Meso_0989.
Step 7: D-Fructose 6-phosphate + D-Glyceraldehyde 3-phosphate <=> D-Erythrose 4-phosphate + D-Xylulose 5-phosphate. Reaction R01067 (Meso_3440, Meso_3617, Meso_3618), as in step 8 of module M00004.
Step 8: D-Erythrose 4-phosphate + Glycerone phosphate => Sedoheptulose 1,7-bisphosphate. Sedoheptulose 1,7-bisphosphate <=> Glycerone phosphate + D-Erythrose 4-phosphate (R01829, EC 4.1.2.13). Catalysed by fructose-bisphosphate aldolase, class I: Meso_3436.
Step 9: From the product of step 7: D-Erythrose 4-phosphate + D-Fructose 6-phosphate <=> Sedoheptulose 7-phosphate + D-Glyceraldehyde 3-phosphate. Reaction R08575 (Meso_3212), as in step 7 of module M00004.
Step 10: From the product of step 8: Sedoheptulose 1,7-bisphosphate => Sedoheptulose 7-phosphate. Sedoheptulose 1,7-bisphosphate + H2O <=> Sedoheptulose 7-phosphate + Orthophosphate (R01845, EC 3.1.3.11, 3.1.3.37). Catalysed by fructose-1,6-bisphosphatase II / sedoheptulose-1,7-bisphosphatase: Meso_0989.
Step 11: Sedoheptulose 7-phosphate + D-Glyceraldehyde 3-phosphate <=> D-Ribose 5-phosphate + D-Xylulose 5-phosphate. Reaction R01641 (Meso_3440, Meso_3617, Meso_3618), as in step 6 of module M00004.
Step 12: D-Ribose 5-phosphate <=> D-Ribulose 5-phosphate. Reaction R01056 (Meso_1459, Meso_2515), as in step 5 of module M00004.
Step 13: From the product of step 11: D-Xylulose 5-phosphate <=> D-Ribulose 5-phosphate. Reaction R01529 (Meso_0005), as in step 4 of module M00004.
Step 14: D-Ribulose 5-phosphate => D-Ribulose 1,5-bisphosphate. Reaction R01523. No gene is listed for this step.

## Ethylmalonyl pathway (module M00373, partly present)
Step 1: Acetyl-CoA <=> Acetoacetyl-CoA. 2 Acetyl-CoA <=> CoA + Acetoacetyl-CoA (R00238, EC 2.3.1.9). Catalysed by acetyl-CoA C-acetyltransferase: Meso_0022, Meso_1523, Meso_3374, Meso_3505.
Step 2: Acetoacetyl-CoA <=> (R)-3-Hydroxybutanoyl-CoA. (R)-3-Hydroxybutanoyl-CoA + NADP+ <=> Acetoacetyl-CoA + NADPH + H+ (R01977, EC 1.1.1.36). Catalysed by acetoacetyl-CoA reductase: Meso_3375.
Step 3: (R)-3-Hydroxybutanoyl-CoA <=> Crotonoyl-CoA. (R)-3-Hydroxybutanoyl-CoA <=> Crotonoyl-CoA + H2O (R03027, EC 4.2.1.55). Catalysed by 3-hydroxybutyryl-CoA dehydratase: Meso_1940.
Step 4: Crotonoyl-CoA => (2S)-Ethylmalonyl-CoA. Reaction R09291. No gene is listed for this step.
Step 5: (2S)-Ethylmalonyl-CoA <=> (2R)-Ethylmalonyl-CoA (R09979, EC 5.1.99.1). Catalysed by methylmalonyl-CoA/ethylmalonyl-CoA epimerase: Meso_1038.
Step 6: (2R)-Ethylmalonyl-CoA => (2S)-Methylsuccinyl-CoA. Reaction R09292. No gene is listed for this step.
Step 7: (2S)-Methylsuccinyl-CoA => 2-Methylfumaryl-CoA. Reaction R09293. No gene is listed for this step.
Step 8: 2-Methylfumaryl-CoA <=> L-erythro-3-Methylmalyl-CoA. Reaction R05076. No gene is listed for this step.
Step 9: L-erythro-3-Methylmalyl-CoA <=> Propanoyl-CoA + Glyoxylate. Reaction R00934. No gene is listed for this step.
Step 10: Glyoxylate <=> L-Malyl-CoA. Reaction R00473. No gene is listed for this step.
Step 11: L-Malyl-CoA => (S)-Malate. Reaction R10612. No gene is listed for this step.
Step 12: From the product of step 9: Propanoyl-CoA => (S)-Methylmalonyl-CoA. Reaction R01859 (Meso_1020, Meso_1735), as in step 1 of module M00741.
Step 13: (S)-Methylmalonyl-CoA => (R)-Methylmalonyl-CoA. Reaction R02765 (Meso_1038), as in step 2 of module M00741.
Step 14: (R)-Methylmalonyl-CoA => Succinyl-CoA. Reaction R00833 (Meso_0856, Meso_0857), as in step 3 of module M00741.

## Methylcitrate cycle (module M00982, partly present)
Step 1: Oxaloacetate + Propanoyl-CoA <=> 2-Methylcitrate. Reaction R00931. No gene is listed for this step.
Step 2: 2-Methylcitrate => 2-Methyl-trans-aconitate. Reaction R11263. No gene is listed for this step.
Step 3: 2-Methyl-trans-aconitate => (Z)-But-2-ene-1,2,3-tricarboxylate. Reaction R11264. No gene is listed for this step.
Alternative to steps 2-3: 2-Methylcitrate => (Z)-But-2-ene-1,2,3-tricarboxylate. 2-Methylcitrate <=> (Z)-But-2-ene-1,2,3-tricarboxylate + H2O (R04424, EC 4.2.1.79). Catalysed by 2-methylcitrate dehydratase: Meso_2512.
Step 4: (Z)-But-2-ene-1,2,3-tricarboxylate <=> (2S,3R)-3-Hydroxybutane-1,2,3-tricarboxylate. (2S,3R)-3-Hydroxybutane-1,2,3-tricarboxylate <=> (Z)-But-2-ene-1,2,3-tricarboxylate + H2O (R04425, EC 4.2.1.99). Catalysed by aconitate hydratase A / 2-methylisocitrate dehydratase: Meso_3357.
Step 5: (2S,3R)-3-Hydroxybutane-1,2,3-tricarboxylate <=> Succinate. (2S,3R)-3-Hydroxybutane-1,2,3-tricarboxylate <=> Pyruvate + Succinate (R00409, EC 4.1.3.30). Catalysed by isocitrate/methylisocitrate lyase: Meso_0311.
Step 6: Succinate <=> Fumarate. Reaction R02164 (Meso_3244, Meso_3243, Meso_3246, Meso_3245), as in step 8 of module M00009.
Step 7: Fumarate <=> (S)-Malate. Reaction R01082 (Meso_0056, Meso_0355, Meso_3621), as in step 9 of module M00009.
Step 8: (S)-Malate <=> Oxaloacetate. Reaction R00342 (Meso_3395), as in step 10 of module M00009.

## Further reactions
Acetyl-CoA => Malonyl-CoA. ATP + Acetyl-CoA + HCO3- <=> ADP + Orthophosphate + Malonyl-CoA (R00742, EC 6.4.1.2). Catalysed by acetyl-CoA carboxylase, biotin carboxylase subunit: Meso_1716; acetyl-CoA carboxylase carboxyl transferase subunit alpha: Meso_3061; acetyl-CoA carboxylase carboxyl transferase subunit beta: Meso_0663; acetyl-CoA carboxylase biotin carboxyl carrier protein: Meso_1715.
3-Hydroxypropionyl-CoA => Propenoyl-CoA. 3-Hydroxypropionyl-CoA <=> Propenoyl-CoA + H2O (R03045, EC 4.2.1.17). Catalysed by 3-hydroxyacyl-CoA dehydrogenase / enoyl-CoA hydratase / 3-hydroxybutyryl-CoA epimerase: Meso_0021, Meso_1524.
Crotonoyl-CoA <=> (S)-3-Hydroxybutanoyl-CoA. (S)-3-Hydroxybutanoyl-CoA <=> Crotonoyl-CoA + H2O (R03026, EC 4.2.1.17). Catalysed by 3-hydroxyacyl-CoA dehydrogenase / enoyl-CoA hydratase / 3-hydroxybutyryl-CoA epimerase: Meso_0021, Meso_1524.
(S)-3-Hydroxybutanoyl-CoA <=> Acetoacetyl-CoA. (S)-3-Hydroxybutanoyl-CoA + NAD+ <=> Acetoacetyl-CoA + NADH + H+ (R01975, EC 1.1.1.35). Catalysed by 3-hydroxyacyl-CoA dehydrogenase / enoyl-CoA hydratase / 3-hydroxybutyryl-CoA epimerase: Meso_0021, Meso_1524; 3-hydroxyacyl-CoA dehydrogenase: Meso_3751.
Pyruvate => Oxaloacetate. ATP + Pyruvate + HCO3- <=> ADP + Orthophosphate + Oxaloacetate (R00344, EC 6.4.1.1). Catalysed by pyruvate carboxylase: Meso_3329.
Glycine => L-Serine. 5,10-Methylenetetrahydrofolate + Glycine + H2O <=> Tetrahydrofolate + L-Serine (R00945, EC 2.1.2.1). Catalysed by glycine hydroxymethyltransferase: Meso_1134, Meso_4270.
D-Glycerate => 2-Phospho-D-glycerate. D-Glycerate + ATP <=> 2-Phospho-D-glycerate + ADP (R08572, EC 2.7.1.165). Catalysed by glycerate 2-kinase: Meso_2839.
Acetate <=> Acetyl phosphate. ATP + Acetate <=> ADP + Acetyl phosphate (R00315, EC 2.7.2.1). Catalysed by acetate kinase: Meso_2235.
Acetate => Acetyl-CoA. ATP + Acetate + CoA <=> AMP + Diphosphate + Acetyl-CoA (R00235, EC 6.2.1.1). Catalysed by acetyl-CoA synthetase: Meso_3431.
Formate + Tetrahydrofolate => 10-Formyltetrahydrofolate. Tetrahydrofolate + Formate + ATP <=> ADP + Orthophosphate + 10-Formyltetrahydrofolate (R00943, EC 6.3.4.3). Catalysed by formate--tetrahydrofolate ligase: Meso_2204.
10-Formyltetrahydrofolate => 5,10-Methenyltetrahydrofolate. 5,10-Methenyltetrahydrofolate + H2O <=> 10-Formyltetrahydrofolate + H+ (R01655, EC 3.5.4.9). Catalysed by methylenetetrahydrofolate dehydrogenase (NADP+) / methenyltetrahydrofolate cyclohydrolase: Meso_0152.
5,10-Methenyltetrahydrofolate => 5,10-Methylenetetrahydrofolate. 5,10-Methylenetetrahydrofolate + NADP+ <=> 5,10-Methenyltetrahydrofolate + NADPH (R01220, EC 1.5.1.5). Catalysed by methylenetetrahydrofolate dehydrogenase (NADP+) / methenyltetrahydrofolate cyclohydrolase: Meso_0152.
5,10-Methylenetetrahydrofolate => 5-Methyltetrahydrofolate. 5-Methyltetrahydrofolate + NAD+ <=> 5,10-Methylenetetrahydrofolate + NADH + H+ (R07168, EC 1.5.1.54). Catalysed by methylenetetrahydrofolate reductase (NADH): Meso_2028.
3-Oxopropanoate => Acetyl-CoA. 3-Oxopropanoate + CoA + NAD+ <=> Acetyl-CoA + CO2 + NADH + H+ (R00705, EC 1.2.1.18, 1.2.1.27). Catalysed by malonate-semialdehyde dehydrogenase (acetylating) / methylmalonate-semialdehyde dehydrogenase: Meso_3319.
3-Oxopropanoate => Acetyl-CoA. 3-Oxopropanoate + CoA + NADP+ <=> Acetyl-CoA + CO2 + NADPH + H+ (R00706, EC 1.2.1.18). Catalysed by malonate-semialdehyde dehydrogenase (acetylating) / methylmalonate-semialdehyde dehydrogenase: Meso_3319.
2-Dehydro-3-deoxy-D-gluconate => 2-Dehydro-3-deoxy-6-phospho-D-gluconate. ATP + 2-Dehydro-3-deoxy-D-gluconate <=> ADP + 2-Dehydro-3-deoxy-6-phospho-D-gluconate (R01541, EC 2.7.1.45). Catalysed by 2-dehydro-3-deoxygluconokinase: Meso_4495.
Oxaloacetate => Phosphoenolpyruvate. ATP + Oxaloacetate <=> ADP + Phosphoenolpyruvate + CO2 (R00341, EC 4.1.1.49). Catalysed by phosphoenolpyruvate carboxykinase (ATP): Meso_3502.
D-Ribose 5-phosphate <=> 5-Phospho-alpha-D-ribose 1-diphosphate. ATP + D-Ribose 5-phosphate <=> AMP + 5-Phospho-alpha-D-ribose 1-diphosphate (R01049, EC 2.7.6.1). Catalysed by ribose-phosphate pyrophosphokinase: Meso_2155, Meso_3877.
Pyruvate => Acetyl-CoA. Pyruvate + CoA + NAD+ <=> Acetyl-CoA + CO2 + NADH + H+ (R00209, EC 1.2.1.104). Catalysed by pyruvate dehydrogenase E1 component subunit alpha: Meso_1630; pyruvate dehydrogenase E1 component subunit beta: Meso_1629; dihydrolipoyl dehydrogenase: Meso_1626, Meso_3400, Meso_4269; pyruvate dehydrogenase E2 component (dihydrolipoyllysine-residue acetyltransferase): Meso_1628.
Succinate semialdehyde <=> 4-Hydroxybutanoic acid. 4-Hydroxybutanoic acid + NAD+ <=> Succinate semialdehyde + NADH + H+ (R01644, EC 1.1.1.61). Catalysed by 4-hydroxybutyrate dehydrogenase: Meso_4502.
(S)-3-Hydroxybutanoyl-CoA <=> Acetoacetyl-CoA. (S)-3-Hydroxybutanoyl-CoA + NADP+ <=> Acetoacetyl-CoA + NADPH + H+ (R01976, EC 1.1.1.157). Catalysed by 3-hydroxybutyryl-CoA dehydrogenase: Meso_2946, Meso_2948, Meso_3035.
2-Oxoglutarate => Succinyl-CoA. 2-Oxoglutarate + CoA + NAD+ <=> Succinyl-CoA + CO2 + NADH + H+ (R08549, EC 1.2.1.105). Catalysed by 2-oxoglutarate dehydrogenase E1 component: Meso_3398; dihydrolipoyl dehydrogenase: Meso_1626, Meso_3400, Meso_4269; 2-oxoglutarate dehydrogenase E2 component (dihydrolipoamide succinyltransferase): Meso_3399.
alpha-D-Glucose 6-phosphate <=> beta-D-Fructose 6-phosphate (R02740, EC 5.3.1.9). Catalysed by glucose-6-phosphate isomerase: Meso_0070.
L-Serine => Ammonia + Pyruvate. L-Serine <=> Pyruvate + Ammonia (R00220, EC 4.3.1.17, 4.3.1.19). Catalysed by L-serine dehydratase: Meso_1367, Meso_4265; threonine dehydratase: Meso_0309, Meso_1421.
Ammonia => Carbamoyl phosphate. ATP + Ammonia + HCO3- <=> ADP + Carbamoyl phosphate + H2O (R00150, EC 2.7.2.2). Catalysed by carbamate kinase: Meso_2239, Meso_3874.
Formate => CO2. Formate + NAD+ <=> H+ + CO2 + NADH (R00519, EC 1.17.1.9). Catalysed by formate dehydrogenase major subunit: Meso_2427, Meso_2449; formate dehydrogenase iron-sulfur subunit: Meso_2450; formate dehydrogenase subunit gamma: Meso_2451; formate dehydrogenase beta subunit: Meso_2428.
D-Gluconic acid => 6-Phospho-D-gluconate. ATP + D-Gluconic acid <=> ADP + 6-Phospho-D-gluconate (R01737, EC 2.7.1.12). Catalysed by gluconokinase: Meso_0316.
Formaldehyde => Formate. S-(Hydroxymethyl)glutathione + NAD+ <=> S-Formylglutathione + NADH + H+ (R06983, EC 1.1.1.284). Catalysed by S-(hydroxymethyl)glutathione dehydrogenase / alcohol dehydrogenase: Meso_2671.
Links beta-D-Glucose and D-Glucono-1,5-lactone. beta-D-Glucose + NAD+ <=> D-Glucono-1,5-lactone + NADH + H+ (R01520, EC 1.1.1.47). Catalysed by glucose 1-dehydrogenase: Meso_3434.
D-Glucono-1,5-lactone => D-Gluconic acid. D-Glucono-1,5-lactone + H2O <=> D-Gluconic acid (R01519, EC 3.1.1.17). Catalysed by gluconolactonase: Meso_3770.
Links beta-D-Glucose and D-Glucono-1,5-lactone. beta-D-Glucose + NADP+ <=> D-Glucono-1,5-lactone + NADPH + H+ (R01521, EC 1.1.1.47). Catalysed by glucose 1-dehydrogenase: Meso_3434.

## Modules complete in this genome
Serine biosynthesis, glycerate-3P => serine (M00020)
Cysteine biosynthesis, serine => cysteine (M00021)
Citrate cycle, first carbon oxidation, oxaloacetate => 2-oxoglutarate (M00010)
Citrate cycle, second carbon oxidation, 2-oxoglutarate => oxaloacetate (M00011)
Glyoxylate cycle (M00012)
Glycolysis, core module involving three-carbon compounds (M00002)
Pentose phosphate pathway (Pentose phosphate cycle) (M00004)
PRPP biosynthesis, ribose-5P => PRPP (M00005)
Pentose phosphate pathway, oxidative phase, glucose-6P => ribulose-5P (M00006)
Glycolysis (Embden-Meyerhof pathway), glucose => pyruvate (M00001)
Pentose phosphate pathway, non-oxidative phase, fructose-6P => ribose-5P (M00007)
Entner-Doudoroff pathway, glucose-6P => glyceraldehyde-3P + pyruvate (M00008)
Citrate cycle (TCA cycle, Krebs cycle) (M00009)
Propanoyl-CoA metabolism, propanoyl-CoA => succinyl-CoA (M00741)
Glycine cleavage system (M00621)
Pyruvate oxidation, pyruvate => acetyl-CoA (M00307)
CAM (Crassulacean acid metabolism), light (M00169)
